Biotin metabolism in Bifidobacterium vansinderenii
Subsystem of 1984871.0 (lanl/friendlyNets), a genome-scale metabolic model of Bifidobacterium vansinderenii. It holds 4 reactions and 1 gene.
The model file names no subsystems; reactions are grouped by the subsystem or pathway that their identifiers have in BiGG, VMH, KEGG or MetaCyc, so a group may be only a fragment of its pathway.

1. Biotin:CoA ligase (AMP-forming), EC 6.2.1.11, 6.3.4.10, 6.3.4.11
   BIOT + ATP → PPi + Biotinyl-5-AMP  (cytosol)
   Genes: WP_093960599.1

2. Biotinyl-5'-AMP:apo-[carboxylase] ligase (AMP-forming), EC 6.3.4.10, 6.3.4.11, 6.3.4.15
   Biotinyl-5-AMP + Apo-[carboxylase] ⇌ AMP + H+ + Holo-[carboxylase]  (cytosol)
   Genes: WP_093960599.1

3. S-Adenosyl-L-methionine:8-amino-7-oxononanoate aminotransferase, EC 2.6.1.62
   8-Amino-7-oxononanoate + S-Adenosyl-L-methionine → 7-8-Diaminononanoate + S-Adenosyl-4-methylthio-2-oxobutanoate  (cytosol)

4. 7,8-Diaminononanoate:carbon-dioxide cyclo-ligase, EC 6.3.3.3
   ATP + CO2 + 7-8-Diaminononanoate → ADP + Phosphate + 3 H+ + Dethiobiotin  (cytosol)